One subsystem of NT5045 (franciscozorrilla/melanie_screen_GEMs), a genome-scale metabolic model of an organism or community that the file does not name: 9 reactions.
The model file names no subsystems; reactions are grouped by the subsystem or pathway that their identifiers have in BiGG, VMH, KEGG or MetaCyc, so a group may be only a fragment of its pathway.

1. Palmitoyl CoA desaturase  n C160CoA   n C161CoA, EC 1.14.19.1
   H+ + NADPH + O2 + Palmitoyl-CoA (n-C16:0CoA) → 2 H2O + Hexadecenoyl-CoA (n-C16:1CoA) + NADP+  (cytosol)

2. Fatty acid oxidation (tetradecanoate)
   ATP + 7 CoA + 6 FAD + 6 H2O + 6 NAD+ + Tetradecanoate (n-C14:0) → 7 Acetyl-CoA + AMP + 6 FADH2 + 6 H+ + 6 NADH + Diphosphate  (cytosol)

3. FAO10
   ATP + 9 CoA + 7 FAD + 8 H2O + 8 NAD+ + Octadecenoate (n-C18:1) → 9 Acetyl-CoA + AMP + 7 FADH2 + 8 H+ + 8 NADH + Diphosphate  (cytosol)

4. FAO11
   ATP + 8 CoA + 6 FAD + 7 H2O + Hexadecenoate (n-C16:1) + 7 NAD+ → 8 Acetyl-CoA + AMP + 6 FADH2 + 7 H+ + 7 NADH + Diphosphate  (cytosol)

5. Fatty acid oxidation (n-C16:0)
   ATP + 8 CoA + 7 FAD + 7 H2O + Hexadecanoate (n-C16:0) + 7 NAD+ → 8 Acetyl-CoA + AMP + 7 FADH2 + 7 H+ + 7 NADH + Diphosphate  (cytosol)

6. Fatty acid oxidation (octadecanoate)
   ATP + 9 CoA + 8 FAD + 8 H2O + 8 NAD+ + Octadecanoate (n-C18:0) → 9 Acetyl-CoA + AMP + 8 FADH2 + 8 H+ + 8 NADH + Diphosphate  (cytosol)

7. Fatty acid synthase  n C100, EC 2.3.1.85
   3 H+ + Malonyl-CoA + 2 NADPH + Octanoate (n-C8:0) → CO2 + CoA + Decanoate (n-C10:0) + H2O + 2 NADP+  (cytosol)

8. FAS200
   3 H+ + Malonyl-CoA + 2 NADPH + Octadecanoate (n-C18:0) → CO2 + CoA + H2O + 2 NADP+ + Arachidic acid  (cytosol)

9. PLCD
   H2O + Phosphatidyl 1D myo inositol → 1,2-Diacyl-sn-glycerol (dihexadecanoyl, n-C16:0) + H+ + 1D-myo-Inositol 1-phosphate  (cytosol)

Subsystem: Fatty Acid Metabolism